761_or_mb1_mdr_rdr_dp_mb2_lib_bz_fix (JorgeAEP/JorgeEspejel_MasterThesis): Central Metabolism
Organism: an organism or community that the file does not name
4 reactions and 3 genes.
The model file names no subsystems; reactions are grouped by the subsystem or pathway that their identifiers have in BiGG, VMH, KEGG or MetaCyc, so a group may be only a fragment of its pathway.

reaction | equation | compartment | EC | gene rule | PMID
13PPDH: 1,3-propanediol dehydrogenase | 3-Hydroxypropanal + H+ + Nicotinamide adenine dinucleotide - reduced <=> 1,3-Propanediol + Nicotinamide adenine dinucleotide | cytosol | 1.1.1.202 | CMKDEE_04364 | -
INS2D: Inositol 2-dehydrogenase | Myo-Inositol + Nicotinamide adenine dinucleotide => 2-Inosose + H+ + Nicotinamide adenine dinucleotide - reduced | cytosol | 1.1.1.18 | - | -
OCOAT1: 3-oxoacid CoA-transferase (Succinyl-CoA: acetoacetate) | Acetoacetate + Succinyl-CoA <=> Acetoacetyl-CoA + Succinate | cytosol | 2.8.3.5 | CMKDEE_03878 or (CMKDEE_02373 and CMKDEE_03878) | -
VACOAI: Vinylacetyl-CoA Delta-isomerase | Vinylacetyl-CoA <=> Crotonoyl-CoA | cytosol | 5.3.3.3 | - | -

Genes: CMKDEE_04364, CMKDEE_03878, CMKDEE_02373